AGORA2 Escherichia coli NA114: Others
Organism: Escherichia coli NA114
6 reactions and 9 genes.

- L-Carnitinyl-CoA ⇌ crotonobetainyl-CoA + H2O in the cytosol. Carnityl-CoA dehydratse (EC 4.2.1.149), encoded by ECNA114_RS07230 or WP_000004399.1.
- 2,3-Dihydroxybenzoate + ATP + H+ → (2,3-Dihydroxybenzoyl)adenylate + Diphosphate in the cytosol. 2,3-dihydroxybenzoate adenylate synthase (EC 2.7.7.58), encoded by ECNA114_RS01660.
- L-Arginyl-Protein + H2O + H+ ⇌ Ammonium + Protein L-citrulline in the cytosol. Protein arginine iminohydrolase, encoded by ECNA114_RS02035 or WP_000776399.1.
- NADP+ + Protein dithiol ⇌ H+ + NADPH + Protein disulfide in the cytosol. NADPH protein-disulfide oxidoreductase, encoded by ECNA114_RS17000.
- ATP + Dephospho-CoA + H+ ⇌ Adenine + 2-(5-triphosphoribosyl)-3-dephospho-CoA in the cytosol. triphosphoribosyl-dephospho-CoA synthase, encoded by ECNA114_RS11670 or WP_001295473.1.
- H2O + Peptide-L-methionine + Oxidized thioredoxin ⇌ Peptide-L-methionine (R)-S-oxide + Reduced thioredoxin in the cytosol. Peptide-methionine thioredoxin-disulfide S-oxidoreductase, encoded by ECNA114_RS04955.